# Glycine, serine and threonine metabolism - Bifidobacterium longum subsp. longum JCM 1217
KEGG pathway blm00260
Organism: Bifidobacterium longum subsp. longum JCM 1217 (Prokaryotes > Bacteria > Actinomycetota > Bifidobacterium)
Genes are placed on KEGG's reference pathway by orthology. The organism may not use every step.
Class: Metabolism > Amino acid metabolism

Serine is derived from 3-phospho-D-glycerate, an intermediate of glycolysis, and glycine is derived from serine. Threonine is an essential amino acid, which animals cannot synthesize. In bacteria and plants, threonine is derived from aspartate.

Threonine biosynthesis, aspartate => homoserine => threonine (module M00018, complete in this genome)
(1) L-Aspartate => 4-Phospho-L-aspartate. ATP + L-Aspartate <=> ADP + 4-Phospho-L-aspartate (R00480, EC 2.7.2.4). Catalysed by aspartate kinase: BLLJ_0143.
(2) 4-Phospho-L-aspartate => L-Aspartate 4-semialdehyde. L-Aspartate 4-semialdehyde + Orthophosphate + NADP+ <=> 4-Phospho-L-aspartate + NADPH + H+ (R02291, EC 1.2.1.11). Catalysed by aspartate-semialdehyde dehydrogenase: BLLJ_0145.
(3) L-Aspartate 4-semialdehyde <=> L-Homoserine. L-Homoserine + NAD+ <=> L-Aspartate 4-semialdehyde + NADH + H+ (R01773, EC 1.1.1.3). Catalysed by homoserine dehydrogenase: BLLJ_1756. Alternatively: L-Homoserine + NADP+ <=> L-Aspartate 4-semialdehyde + NADPH + H+ (R01775, EC 1.1.1.3). Catalysed by homoserine dehydrogenase: BLLJ_1756.
(4) L-Homoserine => O-Phospho-L-homoserine. ATP + L-Homoserine <=> ADP + O-Phospho-L-homoserine (R01771, EC 2.7.1.39). Catalysed by homoserine kinase: BLLJ_1755.
(5) O-Phospho-L-homoserine => L-Threonine. O-Phospho-L-homoserine + H2O <=> L-Threonine + Orthophosphate (R01466, EC 4.2.3.1). Catalysed by threonine synthase: BLLJ_0589.

Serine biosynthesis, glycerate-3P => serine (module M00020, complete in this genome)
(1) 3-Phospho-D-glycerate <=> 3-Phosphonooxypyruvate. 3-Phospho-D-glycerate + NAD+ <=> 3-Phosphonooxypyruvate + NADH + H+ (R01513, EC 1.1.1.95). Catalysed by D-3-phosphoglycerate dehydrogenase / 2-oxoglutarate reductase: BLLJ_1283.
(2) 3-Phosphonooxypyruvate <=> O-Phospho-L-serine. O-Phospho-L-serine + 2-Oxoglutarate <=> 3-Phosphonooxypyruvate + L-Glutamate (R04173, EC 2.6.1.52). Catalysed by phosphoserine aminotransferase: BLLJ_1604.
(3) O-Phospho-L-serine => L-Serine. O-Phospho-L-serine + H2O <=> L-Serine + Orthophosphate (R00582, EC 3.1.3.3). Catalysed by phosphoserine phosphatase: BLLJ_1472.

Further reactions
Glycine <=> L-Serine. 5,10-Methylenetetrahydrofolate + Glycine + H2O <=> Tetrahydrofolate + L-Serine (R00945, EC 2.1.2.1). Catalysed by glycine hydroxymethyltransferase: BLLJ_0590.
L-Serine => Pyruvate. L-Serine <=> Pyruvate + Ammonia (R00220, EC 4.3.1.17, 4.3.1.19). Catalysed by L-serine dehydratase: BLLJ_0605; threonine dehydratase: BLLJ_1870.
L-Serine + L-Homocysteine => L-Cystathionine. L-Serine + L-Homocysteine <=> L-Cystathionine + H2O (R01290, EC 4.2.1.22). Catalysed by cystathionine beta-synthase: BLLJ_0455.
Dihydrolipoylprotein => Lipoylprotein. Dihydrolipoylprotein + NAD+ <=> Lipoylprotein + NADH + H+ (R03815, EC 1.8.1.4). Catalysed by dihydrolipoyl dehydrogenase: BLLJ_0550.
L-Threonine <=> Glycine. L-Threonine <=> Glycine + Acetaldehyde (R00751, EC 4.1.2.48). Catalysed by threonine aldolase: BLLJ_0510.
Glycine <=> L-Allothreonine. L-Allothreonine <=> Glycine + Acetaldehyde (R06171, EC 4.1.2.48). Catalysed by threonine aldolase: BLLJ_0510.
L-Threonine => 2-Oxobutanoate. L-Threonine <=> 2-Oxobutanoate + Ammonia (R00996, EC 4.3.1.19). Catalysed by threonine dehydratase: BLLJ_1870.
L-Serine => L-Cysteine. L-Serine + Hydrogen sulfide <=> L-Cysteine + H2O (R00891, EC 4.2.1.22). Catalysed by cystathionine beta-synthase: BLLJ_0455.
L-Serine => L-Tryptophan. L-Serine + Indoleglycerol phosphate <=> L-Tryptophan + D-Glyceraldehyde 3-phosphate + H2O (R02722, EC 4.2.1.20). Catalysed by tryptophan synthase alpha chain: BLLJ_0864; tryptophan synthase beta chain: BLLJ_0863.
D-Glycerate => 2-Phospho-D-glycerate. D-Glycerate + ATP <=> 2-Phospho-D-glycerate + ADP (R08572, EC 2.7.1.165). Catalysed by glycerate 2-kinase: BLLJ_0776.
2-Phospho-D-glycerate <=> 3-Phospho-D-glycerate (R01518, EC 5.4.2.11). Catalysed by 2,3-bisphosphoglycerate-dependent phosphoglycerate mutase: BLLJ_1152, BLLJ_1608.

Other genes on the map
BLLJ_0388: glycine cleavage system H protein [K02437]

Modules complete in this genome
Serine biosynthesis, glycerate-3P => serine (M00020)
Threonine biosynthesis, aspartate => homoserine => threonine (M00018)
